NT5044 (franciscozorrilla/melanie_screen_GEMs): Lipopolysaccharide Biosynthesis / Recycling
Organism: an organism or community that the file does not name
4 reactions.
The model file names no subsystems; reactions are grouped by the subsystem or pathway that their identifiers have in BiGG, VMH, KEGG or MetaCyc, so a group may be only a fragment of its pathway.

1. Galactosyltransferase LPS O antigen biosynthesis
   Undecaprenyl phosphate + UDPgalactose → UMP + Undecaprenyl-diphosphate-galactose  (cytosol)

2. Rhamnosyl transferase LPS O antigen biosynthesis
   DTDP-L-rhamnose + Undecaprenyl-diphosphate-galactose → DTDP + H+ + Undecaprenyl-diphosphate-galactose-rhamnose  (cytosol)

3. Mannosyl transferase LPS O antigen biosynthesis
   GDP-D-mannose + Undecaprenyl-diphosphate-galactose-rhamnose → GDP + H+ + Undecaprenyl-diphosphate-galactose-rhamnose-mannose  (cytosol)

4. Abequosyl transferase LPS O antigen biosynthesis
   Undecaprenyl-diphosphate-galactose-rhamnose-mannose + CDP-abequose → CDP + H+ + Undecaprenyl diphosphate galactose-rhamnose-mannose-abequose  (cytosol)